One subsystem of 06_mko_excel_model (xinlia/BuildGEM), a genome-scale metabolic model of Methylomonas koyamae: 5 reactions.
The model file names no subsystems; reactions are grouped by the subsystem or pathway that their identifiers have in BiGG, VMH, KEGG or MetaCyc, so a group may be only a fragment of its pathway.

1. 5,6,7,8-Tetrahydrofolate:NAD+ oxidoreductase, EC 1.5.1.3
   Folate + 2 H+ + 2 NADH => 2 NAD+ + 5,6,7,8-Tetrahydrofolate  (cytosol)

2. 5,6,7,8-Tetrahydrofolate:NADP+ oxidoreductase, EC 1.5.1.3
   Folate + 2 H+ + 2 NADPH => 2 NADP+ + 5,6,7,8-Tetrahydrofolate  (cytosol)

3. Dihydrofolate:NAD+ oxidoreductase, EC 1.5.1.3
   Folate + H+ + NADH <=> 7,8-Dihydrofolate + NAD+  (cytosol)

4. Formamidopyrimidine nucleoside triphosphate 7,8-8,9-dihydrolase Folate biosynthesis EC:3.5.4.16
   Formamidopyrimidine nucleoside triphosphate + H2O => 2,5-Diaminopyrimidine nucleoside triphosphate + Formate + 5 H+  (cytosol)

5. Dihydropteroate synthase
   4-Aminobenzoate + 6-hydroxymethyl dihydropterin => Dihydropteroate + H2O  (cytosol)

Subsystem: Folate biosynthesis